Lipopolysaccharide biosynthesis in Bradyrhizobium japonicum USDA 6
Subsystem of AGORA 1.03 Bradyrhizobium japonicum USDA 6, a genome-scale metabolic model of Bradyrhizobium japonicum USDA 6. It holds 30 reactions and 11 genes.

1. 3-deoxy-D-manno-octulosonic-acid 8-phosphate synthease, reversible (KDOPSr)
   D-Arabinose 5-phosphate + H2O + Phosphoenolpyruvate <=> 3-Deoxy-D-manno-octulosonate 8-phosphate + phosphate  (cytosol)
   Genes: g.23376.CDS.5256

2. 3-deoxy-manno-octulosonate-8-phosphatase (KDOPP), EC 3.1.3.45
   H2O + 3-Deoxy-D-manno-octulosonate 8-phosphate => 3-Deoxy-D-manno-2-octulosonate + phosphate  (cytosol)
   Genes: unknown gene

3. 3-deoxy-manno-octulosonate cytidylyltransferase (KDOCT2), EC 2.7.7.38
   CTP + 3-Deoxy-D-manno-2-octulosonate => CMP-3-deoxy-D-manno-octulosonate + Diphosphate  (cytosol)
   Genes: g.23376.CDS.8421 or g.23376.CDS.4406

4. 3-deoxy-D-manno-octulosonic acid transferase (CDOSKT)
   CMP-3-deoxy-D-manno-octulosonate + KDO-lipid IV(A) <=> CMP + H+ + KDO(2)-lipid IV(A)  (cytosol)
   Genes: unknown gene

5. Endotoxin Synthesis (lauroyl transferase) (EDTXS1), EC 2.3.1.241
   Dodecanoyl-ACP (n-C12:0ACP) + KDO(2)-lipid IV(A) => acyl carrier protein + KDO(2)-lipid IV(A) with laurate  (cytosol)
   Genes: g.23376.CDS.6567

6. Endotoxin Synthesis (myristoyl transferase) (EDTXS2), EC 2.3.1.243
   KDO(2)-lipid IV(A) with laurate + Myristoyl-ACP (n-C14:0ACP) => acyl carrier protein + KDO(2)-lipid (A)  (cytosol)
   Genes: unknown gene

7. heptosyltransferase I (LPS core synthesis) (HEPT1), EC 2.4
   ADP-L-glycero-D-manno-heptose + KDO(2)-lipid (A) => ADP + H+ + heptosyl-kdo2-lipidA  (cytosol)
   Genes: unknown gene

8. heptosyltransferase II (LPS core synthesis) (HEPT2), EC 2
   ADP-L-glycero-D-manno-heptose + heptosyl-kdo2-lipidA => ADP + H+ + heptosyl-heptosyl-kdo2-lipidA  (cytosol)
   Genes: g.23376.CDS.3657

9. LPS heptose kinase I (LPS core synthesis) (HEPK1)
   ATP + heptosyl-heptosyl-kdo2-lipidA => ADP + H+ + phospho-heptosyl-heptosyl-kdo2-lipidA  (cytosol)
   Genes: unknown gene

10. heptosyltransferase III (LPS core synthesis) (HEPT3)
   ADP-L-glycero-D-manno-heptose + phospho-heptosyl-heptosyl-kdo2-lipidA => ADP + H+ + heptosyl-phospho-heptosyl-heptosyl-kdo2-lipidA  (cytosol)
   Genes: unknown gene

11. LPS heptose kinase II (LPS core synthesis) (HEPK2)
   ATP + heptosyl-phospho-heptosyl-heptosyl-kdo2-lipidA => ADP + H+ + phospho-heptosyl-phospho-heptosyl-heptosyl-kdo2-lipidA  (cytosol)
   Genes: unknown gene

12. 3-deoxy-D-manno-octulosonic acid transferase III (LPS core biosynthesis) (MOAT3C)
   CMP-3-deoxy-D-manno-octulosonate + phospho-heptosyl-phospho-heptosyl-heptosyl-kdo2-lipidA => CMP + H+ + kdo-phospho-heptosyl-phospho-heptosyl-heptosyl-kdo2-lipidA  (cytosol)
   Genes: unknown gene

13. rhamnosyltransferase I (LPS core biosynthesis) (RHAT1)
   dTDP-L-rhamnose + kdo-phospho-heptosyl-phospho-heptosyl-heptosyl-kdo2-lipidA => dTDP + H+ + inner core oligosaccharide lipid A (E coli)  (cytosol)
   Genes: unknown gene

14. glucosyltransferase I (LPS core synthesis) (GLCTR1)
   inner core oligosaccharide lipid A (E coli) + UDPglucose => glucosyl-inner core oligosaccharide lipid A + H+ + UDP  (cytosol)
   Genes: unknown gene

15. galactosyltransferase I (LPS core synthesis) (GALT1)
   glucosyl-inner core oligosaccharide lipid A + UDPglucose => galactosyl-glucosyl-inner core oligosaccharide lipid A + H+ + UDP  (cytosol)
   Genes: unknown gene

16. glucosyltransferase II (LPS core synthesis) (GLCTR2)
   galactosyl-glucosyl-inner core oligosaccharide lipid A + UDPglucose => glucosyl-galactosyl-glucosyl-inner core oligosaccharide lipid A + H+ + UDP  (cytosol)
   Genes: unknown gene

17. glucosyltransferase III (LPS core synthesis) (GLCTR3)
   glucosyl-galactosyl-glucosyl-inner core oligosaccharide lipid A + UDPglucose => glucosyl-glucosyl-galactosyl-glucosyl-inner core oligosaccharide lipid A + H+ + UDP  (cytosol)
   Genes: unknown gene

18. heptosyltransferase IV (LPS core synthesis) (HEPT4), EC 2.4.1.56
   ADP-L-glycero-D-manno-heptose + glucosyl-glucosyl-galactosyl-glucosyl-inner core oligosaccharide lipid A => ADP + core oligosaccharide lipid A + H+  (cytosol)
   Genes: unknown gene

19. 3-deoxy-D-manno-octulosonic acid transferase (MOAT), EC 2.4.99.12
   CMP-3-deoxy-D-manno-octulosonate + 2,3,23-Tetrakis(beta-hydroxymyristoyl)-D-glucosaminyl-1,6-beta-D-glucosamine 1,4-bisphosphate => CMP + H+ + KDO-lipid IV(A)  (cytosol)
   Genes: unknown gene

20. sedoheptulose 7-phosphate isomerase (reversible) (S7PIr)
   Sedoheptulose 7-phosphate <=> D-Glycero-D-manno-heptose 7-phosphate  (cytosol)
   Genes: unknown gene

21. D-glycero-D-manno-heptose 7-phosphate kinase (GMHEPK)
   ATP + D-Glycero-D-manno-heptose 7-phosphate => ADP + D-Glycero-D-manno-heptose 1,7-bisphosphate + H+  (cytosol)
   Genes: unknown gene

22. D-glycero-D-manno-heptose 1,7-bisphosphate phosphatase (GMHEPPA)
   D-Glycero-D-manno-heptose 1,7-bisphosphate + H2O => D-Glycero-D-manno-heptose 1-phosphate + phosphate  (cytosol)
   Genes: g.23376.CDS.3135

23. D-glycero-D-manno-hepose 1-phosphate adenyltransferase (GMHEPAT), EC 2.7.7.70
   ATP + D-Glycero-D-manno-heptose 1-phosphate + H+ => ADP-D-glycero-D-manno-heptose + Diphosphate  (cytosol)
   Genes: unknown gene

24. ADP-D-glycero-D-manno-heptose epimerase (AGMHE), EC 5.1.3.20
   ADP-D-glycero-D-manno-heptose => ADP-L-glycero-D-manno-heptose  (cytosol)
   Genes: g.23376.CDS.3283

25. dTDP-4-dehydrorhamnose reductase, reversible (TDPDRRr)
   dTDP-4-dehydro-6-deoxy-L-mannose(2-) + H+ + NADPH <=> dTDP-L-rhamnose + NADP+  (cytosol)
   Genes: unknown gene

26. UDP-3-O-acetylglucosamine deacetylase (UHGADA), EC 3.5.1.108
   H2O + UDP-3-O-(3-hydroxytetradecanoyl)-N-acetylglucosamine => acetate + UDP-3-O-(3-hydroxytetradecanoyl)-D-glucosamine  (cytosol)
   Genes: g.23376.CDS.2258

27. UDP-3-O-(3-hydroxymyristoyl)glucosamine acyltransferase (U23GAAT), EC 2.3.1.191
   (R)-3-Hydroxytetradecanoyl-[acyl-carrier protein] + UDP-3-O-(3-hydroxytetradecanoyl)-D-glucosamine => acyl carrier protein + H+ + UDP-2,3-bis(3-hydroxytetradecanoyl)glucosamine  (cytosol)
   Genes: g.23376.CDS.4106

28. Lipid A disaccaride synthase (LPADSS), EC 2.4.1.182
   2,3-Bis(3-hydroxytetradecanoyl)-beta-D-glucosaminyl 1-phosphate + UDP-2,3-bis(3-hydroxytetradecanoyl)glucosamine => H+ + Lipid A Disaccharide + UDP  (cytosol)
   Genes: g.23376.CDS.4838

29. Tetraacyldisaccharide 4kinase (TDSK), EC 2.7.1.130
   ATP + Lipid A Disaccharide => ADP + H+ + 2,3,23-Tetrakis(beta-hydroxymyristoyl)-D-glucosaminyl-1,6-beta-D-glucosamine 1,4-bisphosphate  (cytosol)
   Genes: g.23376.CDS.1596

30. UDP-sugar hydrolase (USHD), EC 3.6.1.54
   H2O + UDP-2,3-bis(3-hydroxytetradecanoyl)glucosamine => 2 H+ + 2,3-Bis(3-hydroxytetradecanoyl)-beta-D-glucosaminyl 1-phosphate + UMP  (cytosol)
   Genes: unknown gene

Genes: g.23376.CDS.3283, g.23376.CDS.6567, g.23376.CDS.3135, g.23376.CDS.3657, g.23376.CDS.8421, g.23376.CDS.4406, g.23376.CDS.5256, g.23376.CDS.4838, g.23376.CDS.1596, g.23376.CDS.4106, g.23376.CDS.2258